Cardiolipin Biosynthesis CL(i-13:0/a-13:0/i-24:0/a-17:0) (SMP0055571, PW056488)

Organism: Homo sapiens
Category: Disease

Reactions:
1. NADH + Dihydroxyacetone phosphate + Hydrogen Ion => NAD + Glycerol 3-phosphate; catalysed by Glycerol-3-phosphate dehydrogenase [NAD(+)], cytoplasmic (GPD1)
2. Isotridecanoyl-CoA + Glycerol 3-phosphate => Coenzyme A + LPA(i-13:0/0:0); catalysed by Glycerol-3-phosphate acyltransferase 1, mitochondrial (GPAM)
3. Anteisotridecanoyl-CoA + LPA(i-13:0/0:0) => Coenzyme A + PA(i-13:0/a-13:0); catalysed by 1-acyl-sn-glycerol-3-phosphate acyltransferase epsilon (AGPAT5)
4. Cytidine triphosphate + PA(i-13:0/a-13:0) => CDP-DG(i-13:0/a-13:0) + Pyrophosphate; catalysed by Phosphatidate cytidylyltransferase 2 (CDS2); EC 2.7.7.41
5. CDP-DG(i-13:0/a-13:0) + Glycerol 3-phosphate => Cytidine monophosphate + PGP(i-13:0/a-13:0); catalysed by CDP-diacylglycerol--glycerol-3-phosphate 3-phosphatidyltransferase, mitochondrial (PGS1); EC 2.7.8.5
6. PGP(i-13:0/a-13:0) + Water => PG(i-13:0/a-13:0) + Phosphate; catalysed by Phosphatidylglycerophosphatase and protein-tyrosine phosphatase 1 (PTPMT1)
7. CDP-DG(i-24:0/a-17:0) + PG(i-13:0/a-13:0) => Cytidine monophosphate + CL(i-13:0/a-13:0/i-24:0/a-17:0); catalysed by Cardiolipin synthase (CRLS1)

Linked pathways:
Glycolysis via Dihydroxyacetone phosphate

Proteins:
Phosphatidate cytidylyltransferase 2 (CDS2, O95674); Cardiolipin synthase (CRLS1, Q9UJA2); CDP-diacylglycerol--glycerol-3-phosphate 3-phosphatidyltransferase, mitochondrial (PGS1, Q32NB8); Glycerol-3-phosphate acyltransferase 1, mitochondrial (GPAM, Q9HCL2); Glycerol-3-phosphate dehydrogenase [NAD(+)], cytoplasmic (GPD1, P21695); Phosphatidylglycerophosphatase and protein-tyrosine phosphatase 1 (PTPMT1, Q8WUK0); 1-acyl-sn-glycerol-3-phosphate acyltransferase epsilon (AGPAT5, Q9NUQ2)

Metabolites:
Anteisotridecanoyl-CoA; CDP-DG(i-13:0/a-13:0); CDP-DG(i-24:0/a-17:0); CL(i-13:0/a-13:0/i-24:0/a-17:0); Coenzyme A; Cytidine monophosphate; Cytidine triphosphate; Dihydroxyacetone phosphate; Glycerol 3-phosphate; Hydrogen Ion; Isotridecanoyl-CoA; LPA(i-13:0/0:0); NAD; NADH; PA(i-13:0/a-13:0); PG(i-13:0/a-13:0); PGP(i-13:0/a-13:0); Phosphate; Pyrophosphate; Water

Description:
Cardiolipin (CL) is an important component of the inner mitochondrial membrane where it constitutes about 20% of the total lipid composition. It is essential for the optimal function of numerous enzymes that are involved in mitochondrial energy metabolism. (Wikipedia) Cardiolipin biosynthesis occurs mainly in the mitochondria, but there also exists an alternative synthesis route for CDP-diacylglycerol that takes place in the endoplasmic reticulum. This second route may supplement this pathway. All membrane-localized enzymes are coloured dark green in the image. First, dihydroxyacetone phosphate (or glycerone phosphate) from glycolysis is used by the cytosolic enzyme glycerol-3-phosphate dehydrogenase [NAD(+)] to synthesize sn-glycerol 3-phosphate. Second, the mitochondrial outer membrane enzyme glycerol-3-phosphate acyltransferase esterifies an acyl-group to the sn-1 position of sn-glycerol 3-phosphate to form 1-acyl-sn-glycerol 3-phosphate (lysophosphatidic acid or LPA). Third, the enzyme 1-acyl-sn-glycerol-3-phosphate acyltransferase converts LPA into phosphatidic acid (PA or 1,2-diacyl-sn-glycerol 3-phosphate) by esterifying an acyl-group to the sn-2 position of the glycerol backbone. PA is then transferred to the inner mitochondrial membrane to continue cardiolipin synthesis. Fourth, magnesium-dependent phosphatidate cytidylyltransferase catalyzes the conversion of PA into CDP-diacylglycerol. Fifth, CDP-diacylglycerol--glycerol-3-phosphate 3-phosphatidyltransferase synthesizes phosphatidylglycerophosphate (PGP). Sixth, phosphatidylglycerophosphatase and protein-tyrosine phosphatase dephosphorylates PGP to form phosphatidylglycerol (PG). Last, cardiolipin synthase catalyzes the synthesis of cardiolipin by transferring a phosphatidyl group from a second CDP-diacylglycerol to PG. It requires a divalent metal cation cofactor. Newly synthesized cardiolipins undergo remodeling, a process carried out by the enzyme tafazzin. A mutated tafazzin gene disrupts this post-synthetic remodeling and causes Barth syndrome (BTHS), an X-linked human disease (PMID: 16973164). BTHS patients seem to lack acyl specificity and consequently, many potential cardiolipin species can exist (PMID: 16226238).

References:
PMID 16678169, PMID 21173190, PMID 22409430, PMID 18238778, PMID 16460752, PMID 24549054, PMID 7772607, PMID 14702039, PMID 17974005